One subsystem of 1965549.0 (lanl/friendlyNets), a genome-scale metabolic model of Gemmiger sp. An120: 6 reactions and 8 genes.
The model file names no subsystems; reactions are grouped by the subsystem or pathway that their identifiers have in BiGG, VMH, KEGG or MetaCyc, so a group may be only a fragment of its pathway.

reaction | equation | compartment | EC | gene rule | PMID
(S)-Malate:NADP+ oxidoreductase(oxaloacetate-decarboxylating) | NADP + L-Malate => NADPH + CO2 + Pyruvate | cytosol | 1.1.1.40 | WP_087169973.1 | -
ATP:pyruvate,phosphate phosphotransferase | ATP + Phosphate + Pyruvate => PPi + AMP + Phosphoenolpyruvate + 2 H+ | cytosol | 2.7.9.1 | WP_087171290.1 | -
Acetyl-CoA:formate C-acetyltransferase | Acetyl-CoA + Formate => CoA + Pyruvate | cytosol | 2.3.1.54 | WP_087171528.1 | -
(R)-S-Lactoylglutathione methylglyoxal-lyase (isomerizing) | (R)-S-Lactoylglutathione <=> GSH + 2-Oxopropanal | cytosol | 4.4.1.5 | WP_087171440.1 | -
(S)-Malate:(acceptor) oxidoreductase | FAD + H+ + L-Malate => Oxaloacetate + FADH2 | cytosol | 1.1.5.4 | - | -
oxaloacetate carboxy-lyase (pyruvate-forming) | Oxaloacetate + H+ => CO2 + Pyruvate | cytosol | 1.1.1.38, 1.1.1.40, 4.1.1.112 | WP_087169937.1 or WP_087169938.1 or WP_087170726.1 or WP_087170737.1 | -

Genes: WP_087169937.1, WP_087169938.1, WP_087170726.1, WP_087170737.1, WP_087171290.1, WP_087169973.1, WP_087171528.1, WP_087171440.1

Subsystem: Pyruvate metabolism